One subsystem of AGORA 1.03 Clostridium butyricum DSM 10702, a genome-scale metabolic model of Clostridium butyricum DSM 10702: 3 reactions and 6 genes.

1. 2-Oxobutanoate formate lyase, EC 2.3.1, 2.3.1.54
   2-Oxobutanoate + CoA → Formate + Propanoyl-CoA  (cytosol)
   Genes: g.31994.CDS.3447 or g.31994.CDS.1581 or g.31994.CDS.3424 or g.31994.CDS.3759

2. Phosphate acetyltransferase, EC 2.3.1.222, 2.3.1.8
   phosphate + Propanoyl-CoA → CoA + Propanoyl phosphate  (cytosol)
   Genes: g.31994.CDS.1165

3. Propionate kinase, EC 2.7.2.15
   ADP + Propanoyl phosphate ⇌ ATP + propionate  (cytosol)
   Genes: g.31994.CDS.1010

Subsystem: Propanoate metabolism